Pathway: beta-Alanine metabolism - Clostridium sp. MD294
KEGG pathway clod00410
Organism: Clostridium sp. MD294 (Prokaryotes > Bacteria > Clostridia > Clostridium)
Derived from the reference map by orthology, which does not show that the pathway is active here.
Only part of this genome's gene assignments is listed here.
Class: Metabolism > Metabolism of other amino acids

[Pyrimidine degradation, uracil => beta-alanine, thymine => 3-aminoisobutanoate (module M00046, partly present)]
(1) Uracil <=> 5,6-Dihydrouracil. 5,6-Dihydrouracil + NAD+ <=> Uracil + NADH + H+ (R00977, EC 1.3.1.1). Catalysed by dihydropyrimidine dehydrogenase (NAD+) subunit PreA: pyrD_2 (C820_002398).
(2) 5,6-Dihydrouracil <=> 3-Ureidopropionate. 5,6-Dihydrouracil + H2O <=> 3-Ureidopropionate (R02269, EC 3.5.2.2). Catalysed by dihydropyrimidinase: C820_002400.
(3) 3-Ureidopropionate <=> beta-Alanine. 3-Ureidopropionate + H2O <=> beta-Alanine + CO2 + Ammonia (R00905, EC 3.5.1.6). Catalysed by beta-ureidopropionase / N-carbamoyl-L-amino-acid hydrolase: hyuC (C820_002401).
(4) New starting compound: Thymine => (R)-5,6-Dihydrothymine. (R)-5,6-Dihydrothymine + NAD+ <=> Thymine + NADH + H+ (R11026, EC 1.3.1.1). Catalysed by dihydropyrimidine dehydrogenase (NAD+) subunit PreA: pyrD_2.
(5) (R)-5,6-Dihydrothymine => (R)-3-Ureidoisobutyrate. (R)-5,6-Dihydrothymine + H2O <=> (R)-3-Ureidoisobutyrate (R03055, EC 3.5.2.2). Catalysed by dihydropyrimidinase: C820_002400.
(6) (R)-3-Ureidoisobutyrate => (R)-3-Amino-2-methylpropanoate. (R)-3-Ureidoisobutyrate + H2O <=> (R)-3-Amino-2-methylpropanoate + CO2 + Ammonia (R04666, EC 3.5.1.6). Catalysed by beta-ureidopropionase / N-carbamoyl-L-amino-acid hydrolase: hyuC.

[Further reactions]
Propanoyl-CoA <=> Propenoyl-CoA. Electron-transferring flavoprotein + Propanoyl-CoA <=> Reduced electron-transferring flavoprotein + Propenoyl-CoA (R04432, EC 1.3.8.1). Catalysed by butyryl-CoA dehydrogenase: bcd_1 (C820_001391), bcd_2 (C820_001680).
beta-Alanine <=> 3-Oxopropanoate. beta-Alanine + 2-Oxoglutarate <=> 3-Oxopropanoate + L-Glutamate (R00908, EC 2.6.1.19). Catalysed by 4-aminobutyrate aminotransferase: C820_001014.
beta-Alanine => Pantothenate. ATP + (R)-Pantoate + beta-Alanine <=> AMP + Diphosphate + Pantothenate (R02473, EC 6.3.2.1). Catalysed by pantoate--beta-alanine ligase: panC (C820_001623).
